Glycolysis / Gluconeogenesis in an organism or community that the file does not name
Subsystem of workspaceFinalTests12thSep (franciscozorrilla/Chalmers-iGEM2018), a genome-scale metabolic model of an organism or community that the file does not name. It holds 10 reactions.
The model file names no subsystems; reactions are grouped by the subsystem or pathway that their identifiers have in BiGG, VMH, KEGG or MetaCyc, so a group may be only a fragment of its pathway.

reaction | equation | compartment | EC | gene rule | PMID
fructose bisphosphate aldolase | D-Fructose 1,6-bisphosphate <-> Dihydroxyacetone phosphate + Glyceraldehyde 3-phosphate | system | - | - | -
triose phosphate isomerase | Dihydroxyacetone phosphate <-> Glyceraldehyde 3-phosphate | system | - | - | -
glyceraldehyde 3 phosphate dehydrogenase | 3-Phospho-D-glyceroyl phosphate + NADH <-> Glyceraldehyde 3-phosphate + NAD+ + Phosphate | system | - | - | -
glyceraldehyde 3 phosphate dehydrogenase NAD P phosphorylating | 3-Phospho-D-glyceroyl phosphate + NADPH <-> Glyceraldehyde 3-phosphate + NADP+ + Phosphate | system | - | - | -
phosphoglycerate_kinase | 3-Phospho-D-glycerate + ATP <-> 3-Phospho-D-glyceroyl phosphate + ADP | system | - | - | -
alpha-D-glucose 1,6-phosphomutase | D-Glucose 1-phosphate <-> D-Glucose 6-phosphate | system | 5.4.2.2 | - | -
2-Phospho-D-glycerate 2,3-phosphomutase | 3-Phospho-D-glycerate <-> D-Glycerate 2-phosphate | system | 5.4.2.1 | - | -
enolase | D-Glycerate 2-phosphate <-> H2O + Phosphoenolpyruvate | system | - | - | -
pyruvate kinase | ADP + Phosphoenolpyruvate <-> ATP + Pyruvate | system | - | - | -
Acetate:CoA ligase (AMP-forming) | Acetate + ATP + CoA <-> Acetyl-CoA + AMP + Diphosphate | system | 6.2.1.1 | - | -